One subsystem of model (chan-csu/OptForce_Bdoh), a genome-scale metabolic model of an organism or community that the file does not name: 18 reactions and 17 genes.
The model file names no subsystems; reactions are grouped by the subsystem or pathway that their identifiers have in BiGG, VMH, KEGG or MetaCyc, so a group may be only a fragment of its pathway.

1. ATP:cob(I)yrinic acid-a,c-diamide Cobeta-adenosyltransferase
   ATP + Cob(I)yrinate diamide ⇌ Triphosphate + Adenosyl cobyrinate diamide
   Genes: CLAU_1071

2. adenosylcobyric acid synthase (glutamine-hydrolysing)
   4 H2O + 4 ATP + 4 L-Glutamine + Adenosyl cobyrinate diamide → 4 H+ + 4 Phosphate + 4 ADP + 4 L-Glutamate + Adenosylcobyric acid
   Genes: CLAU_1091

3. Glutamate--tRNA ligase
   H+ + ATP + L-Glutamate + GLT-tRNAs → PPi + AMP + Charged-GLT-tRNAs
   Genes: CLAU_3338

4. GLUTRNAREDUCT-RXN
   NADPH + Charged-GLT-tRNAs → NADP + L-Glutamate1-semialdehyde + GLT-tRNAs
   Genes: CLAU_2455

5. (S)-4-Amino-5-oxopentanoate 4,5-aminomutase
   L-Glutamate1-semialdehyde ⇌ 5-Aminolevulinate
   Genes: CLAU_2456

6. 5-Aminolevulinate hydro-lyase(adding 5-aminolevulinate and
   2 5-Aminolevulinate ⇌ H+ + 2 H2O + Porphobilinogen
   Genes: CLAU_1085

7. Porphobilinogen ammonia-lyase (polymerizing)
   H2O + 4 Porphobilinogen ⇌ 4 NH3 + Hydroxymethylbilane
   Genes: CLAU_1087

8. Hydroxymethylbilane hydro-lyase(cyclizing)
   Hydroxymethylbilane ⇌ H2O + UroporphyrinogenIII
   Genes: CLAU_1086

9. S-Adenosyl-L-methionine:precorrin-3B C17-methyltransferase
   S-Adenosyl-L-methionine + Precorrin 3B → 2 H+ + S-Adenosyl-homocysteine + Precorrin 4
   Genes: CLAU_1075

10. S-adenosyl-L-methionine:precorrin-4 C11 methyltransferase
   S-Adenosyl-L-methionine + Precorrin 4 → H+ + S-Adenosyl-homocysteine + Precorrin 5
   Genes: CLAU_1077

11. L-threonine-O-3-phosphate carboxy-lyase
   H+ + L-Threonine phosphate → CO2 + (R)-1-Aminopropan-2-yl phosphate
   Genes: CLAU_1089

12. RXN-13824
   H+ + S-Adenosyl-L-methionine + Precorrin 6B → CO2 + S-Adenosyl-homocysteine + precorrin-7
   Genes: CLAU_1079 and CLAU_1080

13. RXN-13826
   S-Adenosyl-L-methionine + precorrin-7 → 2 H+ + S-Adenosyl-homocysteine + Precorrin 8
   Genes: CLAU_1079 and CLAU_1080

14. Precorrin 8X 11,12-methylmutase
   H+ + Precorrin 8 → Hydrogenobyrinate
   Genes: CLAU_1082

15. rxn06887
   2 H2O + 2 ATP + 2 L-Glutamine + Hydrogenobyrinate → 2 H+ + 2 Phosphate + 2 ADP + 2 L-Glutamate + Hydrogenobyrinate diamide

16. ATP:riboflavin 5'-phosphotransferase
   ATP + Riboflavin ⇌ H+ + ADP + FMN
   Genes: CLAU_3318

17. S-Adenosyl-L-methionine:precorrin-4 C20-methyltransferase
   S-Adenosyl-L-methionine + Precorrin 2 → H+ + S-Adenosyl-homocysteine + Precorrin 3A
   Genes: CLAU_1078

18. precorrin-6Y:NADP+ oxidoreductase
   NADP + Precorrin 6B → H+ + NADPH + Precorrin 6A
   Genes: CLAU_1073

Genes: CLAU_1071, CLAU_1075, CLAU_1091, CLAU_1089, CLAU_1079, CLAU_1080, CLAU_1087, CLAU_1086, CLAU_1085, CLAU_2456, CLAU_3338, CLAU_3318, CLAU_1082, CLAU_1077, CLAU_2455, CLAU_1078, CLAU_1073

Subsystem: adenosylcobalamin biosynthesis II (aerobic)